One subsystem of 87541.3 (emmamglass/ProbioticsAndWomensHealth), a genome-scale metabolic model of Aerococcus christensenii: 12 reactions and 11 genes.
The model file names no subsystems; reactions are grouped by the subsystem or pathway that their identifiers have in BiGG, VMH, KEGG or MetaCyc, so a group may be only a fragment of its pathway.
The model names genes by KEGG entries, such as acg:AWM71_02090. These are probably homologs, not this organism's own genes.

- 4--cytidine5-diphospho-2-C-methyl-D-erythritol + ATP <=> 2-phospho-4--cytidine5-diphospho-2-C-methyl-D-erythritol + ADP + H+ in the cytosol. Cdp-Me Kinase (EC 2.7.1.148), encoded by acg:AWM71_02090.
- 5-phosphomevalonate + ATP + H+ <=> ADP + 5-diphosphomevalonate in the cytosol. Atp:(R)-5-Phosphomevalonate Phosphotransferase (EC 2.7.4.2), encoded by acg:AWM71_05715.
- 5-diphosphomevalonate + ATP => Isopentenyldiphosphate + ADP + Phosphate + CO2 in the cytosol. Atp:(R)-5-Diphosphomevalonate Carboxy-Lyase (Adding Atp; Isopentenyl-Diphosphate-Forming) (EC 4.1.1.33), encoded by acg:AWM71_05720.
- Farnesyldiphosphate + 4 Isopentenyldiphosphate => all-trans-Heptaprenyl diphosphate + 4 PPi + 4 H+ in the cytosol. Heppp Synthase (EC 2.5.1.30), encoded by acg:AWM71_02695 or acg:AWM71_02685 or sth:STH903.
- Geranyldiphosphate + Isopentenyldiphosphate => PPi + H+ + Farnesyldiphosphate in the cytosol. (2E,6E)-farnesyl diphosphate synthase (EC 2.5.1.10), encoded by acg:AWM71_00270.
- Isopentenyldiphosphate + Farnesyldiphosphate => Geranylgeranyl diphosphate + PPi + H+ in the cytosol. Trans,Trans-Farnesyl-Diphosphate:Isopentenyl-Diphosphate Farnesyltranstransferase (EC 2.5.1.29), encoded by acg:AWM71_00270.
- DMAPP + Isopentenyldiphosphate => PPi + H+ + Geranyldiphosphate in the cytosol. (2E,6E)-farnesyl diphosphate synthetase (EC 2.5.1.1), encoded by acg:AWM71_00270.
- Isopentenyldiphosphate <=> DMAPP in the cytosol. Isopentenylpyrophosphate Isomerase (EC 5.3.3.2), encoded by aun:AWM73_05760.
- trans,trans,cis-Geranylgeranyl diphosphate + 7 Isopentenyldiphosphate => 7 PPi + 7 H+ + Bactoprenyl diphosphate in the cytosol. Di-Trans,Poly-Cis-Decaprenyl-Diphosphate:Isopentenyl-Diphosphate (EC 2.5.1.31), encoded by acg:AWM71_06980.
- 1-Hydroxy-2-methyl-2-butenyl 4-diphosphate + NADH + H+ => H2O + NAD + DMAPP in the cytosol. (E)-4-hydroxy-3-methylbut-2-en-1-yl diphosphate reductase (EC 1.17.1.2), encoded by mtho:MOTHE_c13140.
- NADPH + H+ + 1-Hydroxy-2-methyl-2-butenyl 4-diphosphate => H2O + NADP + Isopentenyldiphosphate in the cytosol. (E)-4-hydroxy-3-methylbut-2-en-1-yl diphosphate reductase (EC 1.17.1.2), encoded by mtho:MOTHE_c13140.
- Mevalonic acid + 2 NAD + CoA <=> 2 NADH + 2 H+ + HMG-CoA in the cytosol. Hydroxymethylglutaryl-Coa Reductase (EC 1.1.1.88), encoded by acg:AWM71_01800.

Subsystem: Terpenoid backbone biosynthesis